Biosynthesis of vancomycin group antibiotics in Pseudomonas putida (strain GB-1)
Subsystem of Path2Models BMID000000140423, a genome-scale metabolic model of Pseudomonas putida (strain GB-1). It holds 1 reaction and 2 genes.
The model assigns no subsystems; reactions are grouped by the KEGG pathway of their KEGG reaction, so a group may be only a fragment of its pathway. Arrows are two-way because the pipeline did not curate directions.

- H2O + dTDP-4-dehydro-6-deoxy-alpha-D-glucose <-> dTDP-alpha-D-glucose in the intracellular. dTDPglucose 4,6-hydro-lyase (EC 4.2.1.46), encoded by PputGB1_1380 or MetaCyc_GIXB_1415_MONOMER.

Genes: PputGB1_1380, MetaCyc_GIXB_1415_MONOMER